A KEGG organism pathway
Organism: Pandoraea sp. XY-2 (Prokaryotes > Bacteria > Betaproteobacteria > Pandoraea)
Derived from the reference map by orthology, which does not show that the pathway is active here.

## Reaction sequence 1 (genes listed for only part of it)
Step 1: D-Erythrose 4-phosphate <=> 4-Phospho-D-erythronate. Reaction R01825. No gene is listed for this step.
Step 2: 4-Phospho-D-erythronate <=> 2-Oxo-3-hydroxy-4-phosphobutanoate. Reaction R04210. No gene is listed for this step.
Step 3: 2-Oxo-3-hydroxy-4-phosphobutanoate <=> O-Phospho-4-hydroxy-L-threonine. Reaction R05085. No gene is listed for this step.
Step 4: O-Phospho-4-hydroxy-L-threonine => 2-Amino-3-oxo-4-phosphonooxybutyrate. O-Phospho-4-hydroxy-L-threonine + NAD+ <=> 2-Amino-3-oxo-4-phosphonooxybutyrate + NADH + H+ (R05681, EC 1.1.1.262). Catalysed by 4-hydroxythreonine-4-phosphate dehydrogenase: DRB87_19640.
Step 5: 2-Amino-3-oxo-4-phosphonooxybutyrate => 3-Amino-2-oxopropyl phosphate. 2-Amino-3-oxo-4-phosphonooxybutyrate <=> 3-Amino-2-oxopropyl phosphate + CO2 (R07406, EC 1.1.1.262). Catalysed by 4-hydroxythreonine-4-phosphate dehydrogenase: DRB87_19640.
Step 6: 3-Amino-2-oxopropyl phosphate => Pyridoxine phosphate. 3-Amino-2-oxopropyl phosphate + 1-Deoxy-D-xylulose 5-phosphate <=> Pyridoxine phosphate + Orthophosphate + 2 H2O (R05838, EC 2.6.99.2). Catalysed by pyridoxine 5-phosphate synthase: DRB87_18675.
Step 7: Pyridoxine phosphate => Pyridoxal phosphate. Pyridoxine phosphate + Oxygen <=> Hydrogen peroxide + Pyridoxal phosphate (R00278, EC 1.4.3.5). Catalysed by pyridoxamine 5'-phosphate oxidase: pdxH (DRB87_16285).

## Further reactions
  O-Phospho-4-hydroxy-L-threonine => 4-Hydroxy-L-threonine. O-Phospho-4-hydroxy-L-threonine + H2O <=> 4-Hydroxy-L-threonine + Orthophosphate (R05086, EC 4.2.3.1). Catalysed by threonine synthase: DRB87_09945, DRB87_02550.
  Pyridoxine <=> Pyridoxal. Pyridoxine + Oxygen <=> Pyridoxal + Hydrogen peroxide (R01711, EC 1.4.3.5). Catalysed by pyridoxamine 5'-phosphate oxidase: pdxH.
  Pyridoxamine phosphate => Pyridoxal phosphate. Pyridoxamine phosphate + H2O + Oxygen <=> Pyridoxal phosphate + Ammonia + Hydrogen peroxide (R00277, EC 1.4.3.5). Catalysed by pyridoxamine 5'-phosphate oxidase: pdxH.
  Pyridoxamine <=> Pyridoxal. Pyridoxamine + H2O + Oxygen <=> Pyridoxal + Ammonia + Hydrogen peroxide (R01710, EC 1.4.3.5). Catalysed by pyridoxamine 5'-phosphate oxidase: pdxH.

Name of this pathway: Vitamin B6 metabolism - Pandoraea sp. XY-2
KEGG pathway pand00750
Class: Metabolism > Metabolism of cofactors and vitamins
